output_orthofinder_from_CFT073 (PaulineGHG/aucomana): 2,3-dihydroxybenzoate biosynthesis
Organism: an organism or community that the file does not name
3 reactions and 4 genes.

1. Menaquinone-specific isochorismate synthase (ISOCHORSYN-RXN)
   chorismate <-> isochorismate  (cytosol)
   Genes: (UTI89_C0595) or (UTI89_C2549)

2. Isochorismatase (ISOCHORMAT-RXN)
   H2O + isochorismate -> pyruvate + (2S,3S)-2,3-dihydroxy-2,3-dihydrobenzoate  (cytosol)
   Genes: UTI89_C0597

3. 2,3-dihydro-2,3-dihydroxybenzoate dehydrogenase (DHBDEHYD-RXN)
   (2S,3S)-2,3-dihydroxy-2,3-dihydrobenzoate + NAD+ -> 2,3-dihydroxybenzoate + NADH + H+  (cytosol)
   Genes: UTI89_C0598

Genes: UTI89_C0598, UTI89_C0597, UTI89_C0595, UTI89_C2549